Cardiolipin Biosynthesis CL(14:0/i-18:0/i-18:0/24:0) (SMP0204065)

Organism: Homo sapiens
Category: Metabolic

Summary:
Cardiolipin (CL) is an important component of the inner mitochondrial membrane where it constitutes about 20% of the total lipid composition. It is essential for the optimal function of numerous enzymes that are involved in mitochondrial energy metabolism (Wikipedia). Cardiolipin biosynthesis occurs mainly in the mitochondria, but there also exists an alternative synthesis route for CDP-diacylglycerol that takes place in the endoplasmic reticulum. This second route may supplement this pathway. All membrane-localized enzymes are coloured dark green in the image. First, dihydroxyacetone phosphate (or glycerone phosphate) from glycolysis is used by the cytosolic enzyme glycerol-3-phosphate dehydrogenase [NAD(+)] to synthesize sn-glycerol 3-phosphate. Second, the mitochondrial outer membrane enzyme glycerol-3-phosphate acyltransferase esterifies an acyl-group to the sn-1 position of sn-glycerol 3-phosphate to form 1-acyl-sn-glycerol 3-phosphate (lysophosphatidic acid or LPA). Third, the enzyme 1-acyl-sn-glycerol-3-phosphate acyltransferase converts LPA into phosphatidic acid (PA or 1,2-diacyl-sn-glycerol 3-phosphate) by esterifying an acyl-group to the sn-2 position of the glycerol backbone. PA is then transferred to the inner mitochondrial membrane to continue cardiolipin synthesis. Fourth, magnesium-dependent phosphatidate cytidylyltransferase catalyzes the conversion of PA into CDP-diacylglycerol. Fifth, CDP-diacylglycerol--glycerol-3-phosphate 3-phosphatidyltransferase synthesizes phosphatidylglycerophosphate (PGP). Sixth, phosphatidylglycerophosphatase and protein-tyrosine phosphatase dephosphorylates PGP to form phosphatidylglycerol (PG). Last, cardiolipin synthase catalyzes the synthesis of cardiolipin by transferring a phosphatidyl group from a second CDP-diacylglycerol to PG. It requires a divalent metal cation cofactor.

References:
PMID 16678169, PMID 21173190, PMID 22409430, PMID 18238778, PMID 16460752, PMID 24549054, PMID 7772607, PMID 14702039, PMID 17974005